Cardiolipin Biosynthesis CL(20:2(11Z,14Z)/16:1(9Z)/18:1(9Z)/20:2(11Z,14Z)) (SMP0661402)

Organism: Rattus norvegicus
Category: Metabolite Pathway / Metabolic
Propagated by homology from SMP0220869

Description:
Cardiolipin (CL) is an important component of the inner mitochondrial membrane where it constitutes about 20% of the total lipid composition. It is essential for the optimal function of numerous enzymes that are involved in mitochondrial energy metabolism (Wikipedia). Cardiolipin biosynthesis occurs mainly in the mitochondria, but there also exists an alternative synthesis route for CDP-diacylglycerol that takes place in the endoplasmic reticulum. This second route may supplement this pathway. All membrane-localized enzymes are coloured dark green in the image. First, dihydroxyacetone phosphate (or glycerone phosphate) from glycolysis is used by the cytosolic enzyme glycerol-3-phosphate dehydrogenase [NAD(+)] to synthesize sn-glycerol 3-phosphate. Second, the mitochondrial outer membrane enzyme glycerol-3-phosphate acyltransferase esterifies an acyl-group to the sn-1 position of sn-glycerol 3-phosphate to form 1-acyl-sn-glycerol 3-phosphate (lysophosphatidic acid or LPA). Third, the enzyme 1-acyl-sn-glycerol-3-phosphate acyltransferase converts LPA into phosphatidic acid (PA or 1,2-diacyl-sn-glycerol 3-phosphate) by esterifying an acyl-group to the sn-2 position of the glycerol backbone. PA is then transferred to the inner mitochondrial membrane to continue cardiolipin synthesis. Fourth, magnesium-dependent phosphatidate cytidylyltransferase catalyzes the conversion of PA into CDP-diacylglycerol. Fifth, CDP-diacylglycerol--glycerol-3-phosphate 3-phosphatidyltransferase synthesizes phosphatidylglycerophosphate (PGP). Sixth, phosphatidylglycerophosphatase and protein-tyrosine phosphatase dephosphorylates PGP to form phosphatidylglycerol (PG). Last, cardiolipin synthase catalyzes the synthesis of cardiolipin by transferring a phosphatidyl group from a second CDP-diacylglycerol to PG. It requires a divalent metal cation cofactor.

References:
PMID 15057822, PMID 22673903, PMID 15489334, PMID 15632090